One subsystem of 179636.0 (lanl/friendlyNets), a genome-scale metabolic model of Alicycliphilus denitrificans: 3 reactions and 8 genes.
The model file names no subsystems; reactions are grouped by the subsystem or pathway that their identifiers have in BiGG, VMH, KEGG or MetaCyc, so a group may be only a fragment of its pathway.

- 2,4-Dihydroxyhept-2-enedioate => Pyruvate + 4-Oxobutanoate in the cytosol. rxn01203 (EC 4.1.2.-), encoded by QKD44571.1 or QKD44157.1.
- 5-Carboxymethyl-2-hydroxymuconic semialdehyde + H2O + NAD => 5-Carboxymethyl-2-hydroxymuconate + NADH + 2 H+ in the cytosol. 5-carboxymethyl-2-hydroxymuconic-semialdehyde:NAD+ oxidoreductase (EC 1.1.1.312, 1.2.1.45, 1.2.1.60), encoded by QKD42399.1.
- Acetoacetate + H+ + Fumarate <=> Fumarylacetoacetate + H2O in the cytosol. 4-fumarylacetoacetate fumarylhydrolase (EC 3.7.1.2), encoded by QKD43720.1 or QKD45691.1 or QKD44900.1 or QKD42644.1 or QKD44218.1.

Subsystem: Tyrosine metabolism